# Vancomycin resistance - Chlamydia trachomatis E/SW3
KEGG pathway ces01502
Organism: Chlamydia trachomatis E/SW3 (Prokaryotes > Bacteria > Chlamydiota > Chlamydia)
Genes are placed on KEGG's reference pathway by orthology. The organism may not use every step.
Class: Human Diseases > Drug resistance: antimicrobial

Vancomycin (VCM) is a glycopeptide antibiotic agent that inhibits the synthesis of peptidolgycan in the production of bacterial cell walls. It is active in most Gram-positive bacteria and acts by binding to the D-Ala-D-Ala C-terminus of pentapeptide, thus blocking the addition of subunits to the peptidoglycan backbone. The resistance to VCM was first described among enterococci in the late 1980s in Europe. Subsequently, vancomycin-resistant enteococci (VRE) have been observed in many countries. The genes encoding resistance are carried on plasmids that can tranfer themselves from cell to cell and on tranponsons that can jump from plamids to the chromosome. Up to now, at least six resistance operon types are characterized, namely VanA, VanB, VanC, VanD, VanE and VanG. The VanA and VanB operons are detected on plasmids or in the chromosome, whereas the rest are found in the chromosome. In addition, Streptomyces, which is non-pathogenic, non-glycopeptide-producing actinomycete, also shows high-level resistance to VCM. In Streptomyces, novel genes (vanK and vanJ) are characterized with no counterparts found in the resistance clusters of pathogenic bacteria. The expression of vancomycin resistance pathway is induced by the VanS-VanR two component system, and D-Ala-D-Lac or D-Ala-D-Ser dipsipeptides are formed in place of D-Ala-D-Ala dipeptide. Thus, VCM cannot bind to pentadepsipeptide[D-Lac] or pentadepsipeptide[D-Ser]. The D-Ala-D-Lac variation shows high levels of resistance to VCM, especially in VanA type, wheras the D-Ala-D-Ser variation shows low levels of resistance. The modified pepidoglycan can interact with cross-linking enzymes (PBPs), thus cell wall is successfully formed.

Genes:
  murC (ESW3_7741): UDP-N-acetylmuramate--alanine ligase [K01921; EC 6.3.2.4]
  murF (ESW3_7681): UDP-N-acetylmuramoyl-tripeptide--D-alanyl-D-ala nine ligase [K01929; EC 6.3.2.10]
  mraY (ESW3_7691): phospho-N-acetylmuramoyl-pentapeptide-transfera se [K01000; EC 2.7.8.13]
  murG (ESW3_7731): UDP-N-acetylglucosamine--N-acetylmuramyl-(penta peptide) pyrophosphoryl-undecaprenol N-acetylglucosamine transferase [K02563; EC 2.4.1.227]
